Cardiolipin Biosynthesis CL(8:0/a-17:0/i-18:0/a-21:0) (SMP0365968)

Organism: Homo sapiens
Category: Metabolite Pathway / Metabolic

Description
Cardiolipin (CL) is an important component of the inner mitochondrial membrane where it constitutes about 20% of the total lipid composition. It is essential for the optimal function of numerous enzymes that are involved in mitochondrial energy metabolism (Wikipedia). Cardiolipin biosynthesis occurs mainly in the mitochondria, but there also exists an alternative synthesis route for CDP-diacylglycerol that takes place in the endoplasmic reticulum. This second route may supplement this pathway. All membrane-localized enzymes are coloured dark green in the image. First, dihydroxyacetone phosphate (or glycerone phosphate) from glycolysis is used by the cytosolic enzyme glycerol-3-phosphate dehydrogenase [NAD(+)] to synthesize sn-glycerol 3-phosphate. Second, the mitochondrial outer membrane enzyme glycerol-3-phosphate acyltransferase esterifies an acyl-group to the sn-1 position of sn-glycerol 3-phosphate to form 1-acyl-sn-glycerol 3-phosphate (lysophosphatidic acid or LPA). Third, the enzyme 1-acyl-sn-glycerol-3-phosphate acyltransferase converts LPA into phosphatidic acid (PA or 1,2-diacyl-sn-glycerol 3-phosphate) by esterifying an acyl-group to the sn-2 position of the glycerol backbone. PA is then transferred to the inner mitochondrial membrane to continue cardiolipin synthesis. Fourth, magnesium-dependent phosphatidate cytidylyltransferase catalyzes the conversion of PA into CDP-diacylglycerol. Fifth, CDP-diacylglycerol--glycerol-3-phosphate 3-phosphatidyltransferase synthesizes phosphatidylglycerophosphate (PGP). Sixth, phosphatidylglycerophosphatase and protein-tyrosine phosphatase dephosphorylates PGP to form phosphatidylglycerol (PG). Last, cardiolipin synthase catalyzes the synthesis of cardiolipin by transferring a phosphatidyl group from a second CDP-diacylglycerol to PG. It requires a divalent metal cation cofactor.

Reactions among these elements
1. Dihydroxyacetone phosphate + NADH => Glycerol 3-phosphate + NAD; catalysed by Glycerol-3-phosphate dehydrogenase [NAD(+)], cytoplasmic (GPD1)
2. Octanoyl-CoA + Glycerol 3-phosphate => Coenzyme A + LysoPA(8:0/0:0); catalysed by Glycerol-3-phosphate acyltransferase (GPAM)
3. LysoPA(8:0/0:0) + Anteisoheptadecanoyl-CoA => Coenzyme A + PA(8:0/a-17:0); catalysed by 1-Acyl-sn-glycerol-3-phosphate acyltransferase epsilon

Proteins
Glycerol-3-phosphate dehydrogenase [NAD(+)], cytoplasmic (GPD1, P21695); 1-Acyl-sn-glycerol-3-phosphate acyltransferase epsilon (AGPAT5, Q9NUQ2); Phosphatidate cytidylyltransferase 2 (CDS2, O95674); CDP-diacylglycerol--glycerol-3-phosphate 3-phosphatidyltransferase, mitochondrial (PGS1, Q32NB8); Phosphatidylglycerophosphatase and protein-tyrosine phosphatase 1 (PTPMT1, Q8WUK0); Cardiolipin synthase (CRLS1, Q9UJA2); Glycerol-3-phosphate acyltransferase

Genes in the diagram
GPAM

Metabolites
Anteisoheptadecanoyl-CoA; CDP-DG(i-18:0/a-21:0); Coenzyme A; Cytidine monophosphate; Cytidine triphosphate; Dihydroxyacetone phosphate; Glycerol 3-phosphate; Hydrogen Ion; LysoPA(8:0/0:0); NAD; NADH; Octanoyl-CoA; PA(8:0/a-17:0); PG(16:0/16:0); Phosphate; Pyrophosphate; Water

References
PMID 16678169, PMID 21173190, PMID 22409430, PMID 16460752, PMID 24549054, PMID 7772607, PMID 14702039, PMID 17974005